Cysteine Metabolism in Escherichia coli str. K-12 substr. MG1655
Subsystem of iJO1366_AC (Don86/mlardelli-zfin), a genome-scale metabolic model of Escherichia coli str. K-12 substr. MG1655. It holds 13 reactions and 25 genes.

1. alanyl aminopeptidase (cys-gly) (AMPTASECG), EC 3.4.11.2
   Cys-Gly + H2O → L-Cysteine + Glycine  (cytosol)
   Genes: pepD [b0237] or pepN [b0932] or pepA [b4260] or pepB [b2523]

2. Cysteine Desulfhydrase (CYSDS), EC 4.1.99.1
   L-Cysteine + H2O → Hydrogen sulfide + Ammonium + Pyruvate  (cytosol)
   Genes: tnaA [b3708] or metC [b3008]

3. cysteine synthase (CYSS), EC 2.5.1.47, 2.5.1.65
   O-Acetyl-L-serine + Hydrogen sulfide → Acetate + L-Cysteine + H+  (cytosol)
   Genes: cysK [b2414] or cysM [b2421]

4. D-cysteine desulfhydrase (CYSDDS), EC 4.4.1.15
   D-Cysteine + H2O → Hydrogen sulfide + Ammonium + Pyruvate  (cytosol)
   Genes: dcyD [b1919]

5. L-cysteine sulfinic acid desulfurase (CYSSADS), EC 4.1.1.12
   3-Sulfino-L-alanine + 2 H+ → L-Alanine + sulfur dioxide  (cytosol)
   Genes: csdA [b2810]

6. 3-mercaptopyruvate sulfurtransferase (MCPST), EC 2.8.1.2
   Hydrogen cyanide + Mercaptopyruvate → H+ + Pyruvate + Thiocyanate  (cytosol)
   Genes: sseA [b2521]

7. Sulfate adenyltransferase (SADT2), EC 2.7.7.4
   ATP + GTP + H2O + Sulfate → Adenosine 5'-phosphosulfate + GDP + Phosphate + Diphosphate  (cytosol)
   Genes: cysN [b2751] and cysD [b2752]

8. adenylyl-sulfate kinase (ADSK), EC 2.7.1.25
   Adenosine 5'-phosphosulfate + ATP → ADP + H+ + 3'-Phosphoadenylyl sulfate  (cytosol)
   Genes: cysC [b2750]

9. phosphoadenylyl-sulfate reductase (thioredoxin) (PAPSR), EC 1.8.4.8
   3'-Phosphoadenylyl sulfate + Reduced thioredoxin → 2 H+ + Adenosine 3',5'-bisphosphate + Sulfite + Oxidized thioredoxin  (cytosol)
   Genes: (cysH [b2762] and trxC [b2582]) or (cysH [b2762] and trxA [b3781])

10. 3',5'-bisphosphate nucleotidase (BPNT), EC 3.1.3.7
   H2O + Adenosine 3',5'-bisphosphate → AMP + Phosphate  (cytosol)
   Genes: cysQ [b4214]

11. sulfite reductase (NADPH2) (SULRi), EC 1.8.2.2
   5 H+ + 3 Nicotinamide adenine dinucleotide phosphate - reduced + Sulfite → 3 H2O + Hydrogen sulfide + 3 Nicotinamide adenine dinucleotide phosphate  (cytosol)
   Genes: cysI [b2763] and cysJ [b2764]

12. phosphoadenylyl-sulfate reductase (glutaredoxin) (PAPSR2), EC 1.8.4.8
   glutaredoxin (reduced) + 3'-Phosphoadenylyl sulfate → glutaredoxin (oxidized) + 2 H+ + Adenosine 3',5'-bisphosphate + Sulfite  (cytosol)
   Genes: (cysH [b2762] and grxA [b0849]) or (cysH [b2762] and grxB [b1064]) or (cysH [b2762] and grxD [b1654]) or (cysH [b2762] and grxC [b3610])

13. serine O-acetyltransferase (SERAT), EC 2.3.1.30
   Acetyl-CoA + L-Serine ⇌ O-Acetyl-L-serine + Coenzyme A  (cytosol)
   Genes: cysE [b3607]

Genes: cysC, pepD, pepN, pepA, pepB, cysQ, dcyD, tnaA, metC, cysK, cysM, csdA, sseA, cysH, trxC, trxA, grxA, grxB, grxD, grxC, cysN, cysD, cysE, cysI, cysJ